Oxidative phosphorylation - Bacillus sp. R45
KEGG pathway bacx00190
Organism: Bacillus sp. R45 (Prokaryotes > Bacteria > Bacilli > Bacillus)
The steps and any description are KEGG's general ones. This genome's genes are matched to them by orthology.
Only part of this genome's gene assignments is listed here.
Class: Metabolism > Energy metabolism

## Reactions
* Succinate + Quinone => Fumarate + Hydroquinone. Quinone + Succinate <=> Hydroquinone + Fumarate (R02164, EC 1.3.5.1). Catalysed by succinate dehydrogenase iron-sulfur subunit: sdhB (L3V45_13320).

## Other genes on the map
* atpE (L3V45_17555): F-type H+-transporting ATPase subunit c [K02110]
* atpA (L3V45_17540): F-type H+/Na+-transporting ATPase subunit alpha [K02111; EC 7.1.2.2, 7.2.2.1]
* atpD (L3V45_17530): F-type H+/Na+-transporting ATPase subunit beta [K02112; EC 7.1.2.2, 7.2.2.1]
* cyoE (L3V45_07355): heme o synthase [K02257; EC 2.5.1.141]
* ctaD (L3V45_07365): cytochrome c oxidase subunit I [K02274; EC 7.1.1.9]
* coxB (L3V45_07360): cytochrome c oxidase subunit II [K02275; EC 7.1.1.9]
* ctaE (L3V45_07370): cytochrome c oxidase subunit III [K02276; EC 7.1.1.9]
* ctaF (L3V45_07375): cytochrome c oxidase subunit IV [K02277; EC 7.1.1.9]
* qoxC (L3V45_18150): cytochrome aa3-600 menaquinol oxidase subunit III [K02828; EC 7.1.1.5]
* L3V45_10900: cytochrome b6 [K03887; EC 7.1.1.8]

## Modules complete in this genome
* Cytochrome bc1 complex respiratory unit (M00151)
* Cytochrome c oxidase, prokaryotes (M00155)
* Cytochrome aa3-600 menaquinol oxidase (M00416)
* F-type ATPase, prokaryotes and chloroplasts (M00157)
